# Vitamin B6 metabolism - Synechocystis sp. PCC 7338
KEGG pathway synh00750
Organism: Synechocystis sp. PCC 7338 (Prokaryotes > Bacteria > Cyanobacteriota > Synechocystis)
Derived from the reference map by orthology, which does not show that the pathway is active here.
Only part of this genome's gene assignments is listed here.
Class: Metabolism > Metabolism of cofactors and vitamins

[Reactions]
* Pyridoxine phosphate => Pyridoxal phosphate. Pyridoxine phosphate + Oxygen <=> Hydrogen peroxide + Pyridoxal phosphate (R00278, EC 1.4.3.5). Catalysed by pyridoxamine 5'-phosphate oxidase: pdxH (HTZ78_11205).
* O-Phospho-4-hydroxy-L-threonine => 4-Hydroxy-L-threonine. O-Phospho-4-hydroxy-L-threonine + H2O <=> 4-Hydroxy-L-threonine + Orthophosphate (R05086, EC 4.2.3.1). Catalysed by threonine synthase: HTZ78_12125.
* Pyridoxine <=> Pyridoxal. Pyridoxine + Oxygen <=> Pyridoxal + Hydrogen peroxide (R01711, EC 1.4.3.5). Catalysed by pyridoxamine 5'-phosphate oxidase: pdxH.
* Pyridoxamine phosphate => Pyridoxal phosphate. Pyridoxamine phosphate + H2O + Oxygen <=> Pyridoxal phosphate + Ammonia + Hydrogen peroxide (R00277, EC 1.4.3.5). Catalysed by pyridoxamine 5'-phosphate oxidase: pdxH.
* Pyridoxamine <=> Pyridoxal. Pyridoxamine + H2O + Oxygen <=> Pyridoxal + Ammonia + Hydrogen peroxide (R01710, EC 1.4.3.5). Catalysed by pyridoxamine 5'-phosphate oxidase: pdxH.
